A KEGG organism pathway
Organism: Bacillus anthracis Vollum (Prokaryotes > Bacteria > Bacilli > Bacillus)
Derived from the reference map by orthology, which does not show that the pathway is active here.

Reaction sequence 1
1. D-Glyceraldehyde 3-phosphate + Pyruvate <=> 1-Deoxy-D-xylulose 5-phosphate. Pyruvate + D-Glyceraldehyde 3-phosphate <=> 1-Deoxy-D-xylulose 5-phosphate + CO2 (R05636, EC 2.2.1.7). Catalysed by 1-deoxy-D-xylulose-5-phosphate synthase: dxs (DJ46_3085).
2. 1-Deoxy-D-xylulose 5-phosphate => 2-C-Methyl-D-erythritol 4-phosphate. 2-C-Methyl-D-erythritol 4-phosphate + NADP+ <=> 1-Deoxy-D-xylulose 5-phosphate + NADPH + H+ (R05688, EC 1.1.1.267). Catalysed by 1-deoxy-D-xylulose-5-phosphate reductoisomerase: dxr (DJ46_2660), dxr (DJ46_2140).
3. 2-C-Methyl-D-erythritol 4-phosphate => 4-(Cytidine 5'-diphospho)-2-C-methyl-D-erythritol. 2-C-Methyl-D-erythritol 4-phosphate + CTP <=> 4-(Cytidine 5'-diphospho)-2-C-methyl-D-erythritol + Diphosphate (R05633, EC 2.7.7.60). Catalysed by 2-C-methyl-D-erythritol 4-phosphate cytidylyltransferase: ispD (DJ46_4482).
4. 4-(Cytidine 5'-diphospho)-2-C-methyl-D-erythritol => 2-Phospho-4-(cytidine 5'-diphospho)-2-C-methyl-D-erythritol. 4-(Cytidine 5'-diphospho)-2-C-methyl-D-erythritol + ATP <=> 2-Phospho-4-(cytidine 5'-diphospho)-2-C-methyl-D-erythritol + ADP (R05634, EC 2.7.1.148). Catalysed by 4-diphosphocytidyl-2-C-methyl-D-erythritol kinase: ispE (DJ46_4437).
5. 2-Phospho-4-(cytidine 5'-diphospho)-2-C-methyl-D-erythritol => 2-C-Methyl-D-erythritol 2,4-cyclodiphosphate. 2-Phospho-4-(cytidine 5'-diphospho)-2-C-methyl-D-erythritol <=> 2-C-Methyl-D-erythritol 2,4-cyclodiphosphate + CMP (R05637, EC 4.6.1.12). Catalysed by 2-C-methyl-D-erythritol 2,4-cyclodiphosphate synthase: ispF (DJ46_4483).
6. 2-C-Methyl-D-erythritol 2,4-cyclodiphosphate => 1-Hydroxy-2-methyl-2-butenyl 4-diphosphate. 2-C-Methyl-D-erythritol 2,4-cyclodiphosphate + 2 Reduced ferredoxin <=> 1-Hydroxy-2-methyl-2-butenyl 4-diphosphate + H2O + 2 Oxidized ferredoxin (R08689, EC 1.17.7.1). Catalysed by (E)-4-hydroxy-3-methylbut-2-enyl-diphosphate synthase: ispG (DJ46_3186). Alternatively: 1-Hydroxy-2-methyl-2-butenyl 4-diphosphate + H2O + Oxidized flavodoxin <=> 2-C-Methyl-D-erythritol 2,4-cyclodiphosphate + Reduced flavodoxin (R10859, EC 1.17.7.3). Catalysed by (E)-4-hydroxy-3-methylbut-2-enyl-diphosphate synthase: ispG.
7. 1-Hydroxy-2-methyl-2-butenyl 4-diphosphate => Isopentenyl diphosphate. 1-Hydroxy-2-methyl-2-butenyl 4-diphosphate + 2 Reduced ferredoxin + 2 H+ <=> Isopentenyl diphosphate + 2 Oxidized ferredoxin + H2O (R05884, EC 1.17.7.4). Catalysed by 4-hydroxy-3-methylbut-2-en-1-yl diphosphate reductase: ispH (DJ46_3195).
8. Isopentenyl diphosphate <=> Dimethylallyl diphosphate (R01123, EC 5.3.3.2). Catalysed by isopentenyl-diphosphate Delta-isomerase: fni (DJ46_342).

Reaction sequence 2
1. Dimethylallyl diphosphate + Isopentenyl diphosphate => Geranyl diphosphate. Dimethylallyl diphosphate + Isopentenyl diphosphate <=> Diphosphate + Geranyl diphosphate (R01658, EC 2.5.1.1). Catalysed by geranylgeranyl diphosphate synthase, type II: DJ46_3086.
2. Geranyl diphosphate + Isopentenyl diphosphate => trans,trans-Farnesyl diphosphate. Geranyl diphosphate + Isopentenyl diphosphate <=> Diphosphate + trans,trans-Farnesyl diphosphate (R02003, EC 2.5.1.10). Catalysed by geranylgeranyl diphosphate synthase, type II: DJ46_3086.
3. trans,trans-Farnesyl diphosphate + Isopentenyl diphosphate => Geranylgeranyl diphosphate. trans,trans-Farnesyl diphosphate + Isopentenyl diphosphate <=> Diphosphate + Geranylgeranyl diphosphate (R02061, EC 2.5.1.29). Catalysed by geranylgeranyl diphosphate synthase, type II: DJ46_3086.

Further reactions
- Acetyl-CoA <=> Acetoacetyl-CoA. 2 Acetyl-CoA <=> CoA + Acetoacetyl-CoA (R00238, EC 2.3.1.9). Catalysed by acetyl-CoA C-acetyltransferase: DJ46_4238, thlA (DJ46_2933), DJ46_2401.
- 1-Hydroxy-2-methyl-2-butenyl 4-diphosphate => Dimethylallyl diphosphate. Dimethylallyl diphosphate + 2 Oxidized ferredoxin + H2O <=> 1-Hydroxy-2-methyl-2-butenyl 4-diphosphate + 2 Reduced ferredoxin + 2 H+ (R08210, EC 1.17.7.4). Catalysed by 4-hydroxy-3-methylbut-2-en-1-yl diphosphate reductase: ispH.
- trans,trans-Farnesyl diphosphate => di-trans,poly-cis-Undecaprenyl diphosphate. trans,trans-Farnesyl diphosphate + 8 Isopentenyl diphosphate <=> di-trans,poly-cis-Undecaprenyl diphosphate + 8 Diphosphate (R06447, EC 2.5.1.31). Catalysed by undecaprenyl diphosphate synthase: uppS (DJ46_2662).
- trans,trans-Farnesyl diphosphate => all-trans-Heptaprenyl diphosphate. trans,trans-Farnesyl diphosphate + 4 Isopentenyl diphosphate <=> all-trans-Heptaprenyl diphosphate + 4 Diphosphate (R09247, EC 2.5.1.30). Catalysed by heptaprenyl diphosphate synthase component 1: hepS (DJ46_355); heptaprenyl diphosphate synthase component 2: hepT (DJ46_357).

This pathway is Terpenoid backbone biosynthesis - Bacillus anthracis Vollum.
KEGG pathway banv00900
Class: Metabolism > Metabolism of terpenoids and polyketides

Terpenoids, also known as isoprenoids, are a large class of natural products consisting of isoprene (C5) units. There are two biosynthetic pathways, the mevalonate pathway and the non-mevalonate pathway or the MEP/DOXP pathway, for the terpenoid building blocks: isopentenyl diphosphate (IPP) and dimethylallyl diphosphate (DMAPP). The action of prenyltransferases then generates higher-order building blocks: geranyl diphosphate (GPP), farsenyl diphosphate (FPP), and geranylgeranyl diphosphate (GGPP), which are the precursors of monoterpenoids (C10), sesquiterpenoids (C15), and diterpenoids (C20), respectively. Condensation of these building blocks gives rise to the precursors of sterols (C30) and carotenoids (C40). The MEP/DOXP pathway is absent in higher animals and fungi, but in green plants the MEP/DOXP and mevalonate pathways co-exist in separate cellular compartments. The MEP/DOXP pathway, operating in the plastids, is responsible for the formation of essential oil monoterpenes and linalyl acetate, some sesquiterpenes, diterpenes, and carotenoids and phytol. The mevalonate pathway, operating in the cytosol, gives rise to triterpenes, sterols, and most sesquiterpenes.

Modules complete in this genome
- C10-C20 isoprenoid biosynthesis, bacteria (M00364)
- C5 isoprenoid biosynthesis, non-mevalonate pathway (M00096)
